Pyruvate metabolism in Streptococcus sanguinis VMC66
Subsystem of AGORA2 Streptococcus sanguinis VMC66, a genome-scale metabolic model of Streptococcus sanguinis VMC66, version 2.01. It holds 20 reactions and 38 genes.

- Acetate + ATP <-> Acetyl phosphate + ADP in the cytosol. acetate kinase (EC 2.7.2.1), encoded by WP_002896338.1 or WP_002896763.1 or HMPREF9398_RS00405.
- Acetyl-CoA + phosphate <-> Acetyl phosphate + CoA in the cytosol. phosphotransacetylase (EC 2.3.1.8), encoded by HMPREF9398_RS04980 or WP_002895455.1.
- (R)-Acetoin <-> (S)-Acetoin in the cytosol. (R)-Acetoin racemase, encoded by HMPREF9398_RS09720 or rpe.
- D-Glyceraldehyde + H+ + NADH <-> Glycerol + NAD+ in the cytosol. alcohol dehydrogenase (glycerol) (EC 1.1.1.1), encoded by WP_002896393.1 or HMPREF9398_RS08065 or HMPREF9398_RS10620 or HMPREF9398_RS03700 or HMPREF9398_RS01845.
- enol-Oxaloacetate <-> Acetylenedicarboxylate + H2O in the cytosol. 2-Hydroxyethylenedicarboxylate hydro-lyase, encoded by WP_002896402.1.
- Acetylenedicarboxylate + H2O + H+ <-> CO2 + Pyruvate in the cytosol. acetylenedicarboxylate carboxy-lyase (pyruvate-forming), encoded by WP_002896402.1.
- 2-Oxobutanoate + H+ + Pyruvate -> (S)-2-Aceto-2-hydroxybutanoate + CO2 in the cytosol. 2-aceto-2-hydroxybutanoate synthase (EC 2.2.1.6), encoded by WP_002893661.1.
- CoA + Pyruvate -> Acetyl-CoA + Formate in the cytosol. pyruvate formate lyase (EC 2.3.1.54), encoded by (HMPREF9398_RS01075 or HMPREF9398_RS00825) or (HMPREF9398_RS07365 or HMPREF9398_RS00790).
- Acetaldehyde + CoA + NAD+ <-> Acetyl-CoA + H+ + NADH in the cytosol. acetaldehyde dehydrogenase (acetylating) (EC 1.2.1.10), encoded by WP_002896375.1 or (HMPREF9398_RS01890 or HMPREF9398_RS08065).
- Acetyl-CoA + Carboxybiotin-carboxyl-carrier protein -> Holocarboxylase (biotin covalent bound to Lys residue of apoC) + Malonyl-CoA in the cytosol. Acetyl-CoA:carbon-dioxide ligase (ADP-forming) (EC 6.4.1.2), encoded by HMPREF9398_RS10560 and HMPREF9398_RS10555.
- H+ + O2 + phosphate + Pyruvate -> Acetyl phosphate + CO2 + Hydrogen peroxide in the cytosol. pyruvate oxidase (EC 1.2.3.3), encoded by WP_002896551.1 or HMPREF9398_RS01275.
- L-lactate -> Acetaldehyde + Formate in the cytosol. S lactate acetaldehyde lyase formate forming, encoded by HMPREF9398_RS04205.
- 2 Ferricytochrome c + L-lactate -> 2 Ferrocytochrome C + 2 H+ + Pyruvate in the cytosol. L-Lactate dehydrogenase, irreversible, encoded by DQM63_RS05915 or HMPREF9398_RS05050.
- L-lactate + Ubiquinone-8 -> Pyruvate + Ubiquinol-8 in the cytosol. L-Lactate dehydrogenase (ubiquinone) (EC 1.1.2.3), encoded by DQM63_RS05915 or HMPREF9398_RS05050.
- L-lactate + Menaquinone 8 -> Menaquinol 8 + Pyruvate in the cytosol. L-Lactate dehydrogenase (menaquinone) (EC 1.1.2.3), encoded by HMPREF9398_RS05050 or DQM63_RS05915.
- H+ + Oxaloacetate + phosphate <-> CO2 + H2O + Phosphoenolpyruvate in the cytosol. phosphoenolpyruvate carboxylase, reversible (EC 4.1.1.31), encoded by WP_002895000.1 or HMPREF9398_RS06385.
- glycerone + Phosphoenolpyruvate -> Dihydroxyacetone phosphate + Pyruvate in the cytosol. Dihydroxyacetone phosphotransferase (EC 2.7.1.121), encoded by HMPREF9398_RS08160 or HMPREF9398_RS08160 or HMPREF9398_RS08165 or HMPREF9398_RS08170.
- Acetate + Diphosphate -> Acetyl phosphate + phosphate in the cytosol. Pyrophosphate:acetate phosphotransferase, encoded by WP_002896072.1 or HMPREF9398_RS02840.
- H2O + (R)-S-lactoylglutathionate(1-) -> Reduced glutathione + H+ + D-lactate in the cytosol. Hydroxyacylglutathione Hydrolase (EC 3.1.2.6), encoded by HMPREF9398_RS03485.
- Reduced glutathione + methylglyoxal -> (R)-S-lactoylglutathionate(1-) in the cytosol. Lactoylglutathione Lyase (EC 4.4.1.5), encoded by gloA or HMPREF9398_RS03875 or WP_002896549.1.

Genes: WP_002896375.1, HMPREF9398_RS01890, HMPREF9398_RS08065, HMPREF9398_RS10560, HMPREF9398_RS10555, WP_002893661.1, WP_002896338.1, WP_002896763.1, HMPREF9398_RS00405, WP_002896402.1, HMPREF9398_RS09720, rpe, WP_002896393.1, HMPREF9398_RS10620, HMPREF9398_RS03700, HMPREF9398_RS01845, HMPREF9398_RS08160, HMPREF9398_RS08165, HMPREF9398_RS08170, HMPREF9398_RS03485, HMPREF9398_RS04205, gloA, HMPREF9398_RS03875, WP_002896549.1, DQM63_RS05915, HMPREF9398_RS05050, HMPREF9398_RS01075, HMPREF9398_RS00825, HMPREF9398_RS07365, HMPREF9398_RS00790, WP_002895000.1, HMPREF9398_RS06385, WP_002896072.1, HMPREF9398_RS02840, HMPREF9398_RS04980, WP_002895455.1, WP_002896551.1, HMPREF9398_RS01275